One subsystem of AGORA2 Bacteroides nov ERR2221137, a genome-scale metabolic model of Bacteroides nov ERR2221137, version 2.01: 3 reactions and 8 genes.

1. Acetyl Coenzyme A Carboxylase, EC 6.4.1.2
   Acetyl-CoA + ATP + Bicarbonate -> ADP + proton + Malonyl-CoA + hydrogenphosphate  (cytosol)
   Genes: ERR2221137.contigs.RAST.CDS.2315

2. Malonyl Coenzyme A-Acp Transacylase, EC 2.3.1.85
   acyl carrier protein + Malonyl-CoA <-> Coenzyme A + Malonyl-[acyl-carrier protein]  (cytosol)
   Genes: ERR2221137.contigs.RAST.CDS.1829

3. Acetyl Coenzyme A Acp Transacylase, EC 2.3.1.38
   acyl carrier protein + Acetyl-CoA <-> Acetyl-ACP + Coenzyme A  (cytosol)
   Genes: ERR2221137.contigs.RAST.CDS.1439 and (ERR2221137.contigs.RAST.CDS.10 or ERR2221137.contigs.RAST.CDS.2155 or ERR2221137.contigs.RAST.CDS.53 or ERR2221137.contigs.RAST.CDS.2145 or ERR2221137.contigs.RAST.CDS.723)

Subsystem: Fatty acid oxidation